Plant polysaccharide degradation in Escherichia coli APEC O1
Subsystem of AGORA2 Escherichia coli APEC O1, a genome-scale metabolic model of Escherichia coli APEC O1, version 2.01. It holds 5 reactions and 4 genes.

- Apigenin 7-O-beta-D-glucoside + UDP-apiose <=> Apigenin 7-O-[beta-D-apiosyl-(1->2)-beta-D-glucoside] + H+ + UDP in the cytosol. UDP-apiose:apigenin 7-O-beta-D-glucoside 2-O-beta-D-apiofuranosyltransferase, encoded by APECO1_RS02065.
- L-arabinose + ATP <=> ADP + beta-L-Arabinose 1-phosphate in the cytosol. ATP:L-arabinose 1-phosphotransferase, encoded by WP_000144110.1 or APECO1_RS22275.
- H2O + Melibiose => D-Galactose + D-glucose in the cytosol. a-galactosidase (melibiose) (EC 3.2.1.22), encoded by APECO1_RS23580.
- H2O + Stachyose <=> D-Galactose + Raffinose in the cytosol. a-galactosidase (stachyose) (EC 3.2.1.22), encoded by APECO1_RS23580.
- H2O + Raffinose => D-Galactose + Sucrose in the cytosol. Raffinose galactohydrolase (EC 3.2.1.22), encoded by APECO1_RS23580.

Genes: APECO1_RS02065, WP_000144110.1, APECO1_RS22275, APECO1_RS23580